# De Novo Triacylglycerol Biosynthesis TG(i-22:0/i-15:0/20:0) (SMP0042197, PW043101)

Organism: Homo sapiens
Category: Metabolic

## Description
A triglyceride (TG, triacylglycerol, TAG, or triacylglyceride) is an ester derived from glycerol and three fatty acids. Triglycerides are the main constituents of body fat in humans and other animals, as well as vegetable fat. They are also present in the blood to enable the bidirectional transference of adipose fat and blood glucose from the liver, and are a major component of human skin oils. (Wikipedia) De novo biosynthesis of triglycerides is also known as the phosphatidic acid pathway, and it is mainly associated with the liver and adipose tissue. All membrane-localized enzymes are coloured dark green in the image. First, dihydroxyacetone phosphate (or glycerone phosphate) from glycolysis is used by the cytosolic enzyme glycerol-3-phosphate dehydrogenase [NAD(+)] to synthesize sn-glycerol 3-phosphate. Second, the mitochondrial outer membrane enzyme glycerol-3-phosphate acyltransferase esterifies an acyl-group to the sn-1 position of sn-glycerol 3-phosphate to form 1-acyl-sn-glycerol 3-phosphate (lysophosphatidic acid or LPA). The next three steps are localized to the endoplasmic reticulum membrane. The enzyme 1-acyl-sn-glycerol-3-phosphate acyltransferase converts LPA into phosphatidic acid (1,2-diacyl-sn-glycerol 3-phosphate) by esterifying an acyl-group to the sn-2 position of the glycerol backbone. Next, magnesium-dependent phosphatidate phosphatase catalyzes the conversion of phosphatidic acid into diacylglycerol. Last, the enzyme diacylglycerol O-acyltransferase synthesizes triacylglycerol from diacylglycerol and a fatty acyl-CoA.

## Steps
1. NADH + Dihydroxyacetone phosphate + Hydrogen Ion => NAD + Glycerol 3-phosphate; enzyme: Glycerol-3-phosphate dehydrogenase [NAD(+)], cytoplasmic (GPD1)
2. Isodocosanoyl-CoA + Glycerol 3-phosphate => Coenzyme A + LPA(i-22:0/0:0); enzyme: Glycerol-3-phosphate acyltransferase 1, mitochondrial (GPAM)
3. Isopentadecanoyl-CoA + LPA(i-22:0/0:0) => Coenzyme A + PA(i-22:0/i-15:0); enzyme: 1-acyl-sn-glycerol-3-phosphate acyltransferase alpha (AGPAT1)
4. Water + PA(i-22:0/i-15:0) => Phosphate + DG(i-22:0/i-15:0/0:0); enzyme: Phosphatidate phosphatase LPIN1 (LPIN1)
5. Eicosanoyl-CoA + DG(i-22:0/i-15:0/0:0) => Coenzyme A + TG(i-22:0/i-15:0/20:0); enzyme: Diacylglycerol O-acyltransferase 1 (DGAT1)

## Linked pathways
Glycolysis via Dihydroxyacetone phosphate

## Proteins
Glycerol-3-phosphate acyltransferase 1, mitochondrial (GPAM, Q9HCL2); Glycerol-3-phosphate dehydrogenase [NAD(+)], cytoplasmic (GPD1, P21695); 1-acyl-sn-glycerol-3-phosphate acyltransferase alpha (AGPAT1, Q99943); Diacylglycerol O-acyltransferase 1 (DGAT1, O75907); Phosphatidate phosphatase LPIN1 (LPIN1, Q14693)

## Metabolites
Coenzyme A; DG(i-22:0/i-15:0/0:0); Dihydroxyacetone phosphate; Eicosanoyl-CoA; Glycerol 3-phosphate; Hydrogen Ion; Isodocosanoyl-CoA; Isopentadecanoyl-CoA; LPA(i-22:0/0:0); NAD; NADH; PA(i-22:0/i-15:0); Phosphate; TG(i-22:0/i-15:0/20:0); Water

## References
PMID 18238778, PMID 21873652, PMID 16214399, PMID 8944226, PMID 24549054, PMID 7772607, PMID 14702039, PMID 17974005